One subsystem of Path2Models BMID000000142477, a genome-scale metabolic model of Sulfolobus islandicus (strain REY15A): 7 reactions and 3 genes.
The model assigns no subsystems; reactions are grouped by the KEGG pathway of their KEGG reaction, so a group may be only a fragment of its pathway. Arrows are two-way because the pipeline did not curate directions.

- H(+) + 5'-S-methyl-5'-thioadenosine + spermine(4+) ⇌ spermidine(3+) + S-adenosylmethioninaminium in the intracellular. S-adenosylmethioninamine:spermidine 3-aminopropyltransferase (EC 2.5.1.16, 2.5.1.22), encoded by SIRE_RS06355 [SiRe_1253]. KEGG R02869.
- H(+) + spermidine(3+) + 5'-S-methyl-5'-thioadenosine ⇌ putrescine + S-adenosylmethioninaminium in the intracellular. S-adenosylmethioninamine:putrescine 3-aminopropyltransferase (EC 2.5.1.16), encoded by SIRE_RS06355 [SiRe_1253]. KEGG R01920.
- H(+) + 5'-S-methyl-5'-thioadenosine + aminopropylcadaverine ⇌ S-adenosylmethioninaminium + cadaverine in the intracellular. S-adenosylmethioninamine:cadaverine 3-aminopropyltransferase (EC 2.5.1.16), encoded by SIRE_RS06355 [SiRe_1253]. KEGG R08359.
- H2O + R-S-Glutathione ⇌ H(+) + R-S-Cysteinylglycine + L-glutamate in the intracellular. (5-Glutamyl)-peptide:amino-acid 5-glutamyltransferase (EC 2.3.2.2), encoded by SIRE_RS10305 [SiRe_2021]. KEGG R03916.
- H2O + glutathione ⇌ L-cysteinylglycine + L-glutamate in the intracellular. glutathione gamma-glutamylaminopeptidase (EC 2.3.2.2, 3.4.11.4, 3.4.19.13), encoded by SIRE_RS10305 [SiRe_2021]. KEGG R00494.
- H(+) + an L-amino acid + glutathione ⇌ 5-L-glutamyl amino acid + L-cysteinylglycine in the intracellular. glutathione:L-amino-acid 5-glutamyltransferase (EC 2.3.2.2), encoded by SIRE_RS10305 [SiRe_2021]. KEGG R01262.
- CO(2) + 2-oxoglutarate + NADPH ⇌ NADP(+) + isocitrate(3-) in the intracellular. Isocitrate:NADP+ oxidoreductase (decarboxylating) (EC 1.1.1.42), encoded by SIRE_RS13615 [SiRe_2695]. KEGG R00267.

Genes: SIRE_RS06355, SIRE_RS10305, SIRE_RS13615

Subsystem: Glutathione metabolism